# Metabolic pathways - Arthrobacter sunyaminii (part 2 of 7)
KEGG pathway asun01100
Organism: Arthrobacter sunyaminii (Prokaryotes > Bacteria > Actinomycetota > Arthrobacter)
Genes are placed on KEGG's reference pathway by orthology. The organism may not use every step.

Shikimate pathway, phosphoenolpyruvate + erythrose-4P => chorismate (module M00022, complete in this genome):
7) 5-O-(1-Carboxyvinyl)-3-phosphoshikimate <=> Chorismate. 5-O-(1-Carboxyvinyl)-3-phosphoshikimate <=> Chorismate + Orthophosphate (R01714, EC 4.2.3.5). Catalysed by chorismate synthase: aroC (KG104_10650).

Ornithine biosynthesis, glutamate => ornithine (module M00028, complete in this genome):
1) L-Glutamate <=> N-Acetyl-L-glutamate. Acetyl-CoA + L-Glutamate <=> CoA + N-Acetyl-L-glutamate (R00259, EC 2.3.1.1). Catalysed by amino-acid N-acetyltransferase: KG104_00525; glutamate N-acetyltransferase / amino-acid N-acetyltransferase: argJ (KG104_06420).
2) N-Acetyl-L-glutamate <=> N-Acetyl-L-glutamate 5-phosphate. ATP + N-Acetyl-L-glutamate <=> ADP + N-Acetyl-L-glutamate 5-phosphate (R02649, EC 2.7.2.8). Catalysed by acetylglutamate kinase: argB (KG104_06425).
3) N-Acetyl-L-glutamate 5-phosphate <=> N-Acetyl-L-glutamate 5-semialdehyde. N-Acetyl-L-glutamate 5-semialdehyde + Orthophosphate + NADP+ <=> N-Acetyl-L-glutamate 5-phosphate + NADPH + H+ (R03443, EC 1.2.1.38). Catalysed by N-acetyl-gamma-glutamyl-phosphate reductase: argC (KG104_06415).
4) N-Acetyl-L-glutamate 5-semialdehyde <=> N-Acetylornithine. N-Acetylornithine + 2-Oxoglutarate <=> N-Acetyl-L-glutamate 5-semialdehyde + L-Glutamate (R02283, EC 2.6.1.11). Catalysed by acetylornithine/N-succinyldiaminopimelate aminotransferase: KG104_06430.
5) N-Acetylornithine <=> L-Ornithine. N-Acetylornithine + H2O <=> Acetate + L-Ornithine (R00669, EC 3.5.1.16). Catalysed by acetylornithine deacetylase: argE (KG104_10950). Alternatively: N-Acetylornithine + L-Glutamate <=> L-Ornithine + N-Acetyl-L-glutamate (R02282, EC 2.3.1.35). Catalysed by glutamate N-acetyltransferase / amino-acid N-acetyltransferase: argJ.

Pyrimidine deoxyribonucleotide biosynthesis, UDP => dTTP (module M00938, complete in this genome):
1) UDP <=> dUDP. Reaction R02018 (nrdE, nrdF), as in step 7 of module M00053.
2) dUDP <=> dUTP. Reaction R02331 (ndk), as in step 8 of module M00053.
3) dUTP <=> dUMP. dUTP + H2O <=> dUMP + Diphosphate (R02100, EC 3.6.1.23). Catalysed by dUTP diphosphatase: dut (KG104_07295).
4) dUMP <=> dTMP. dUMP + 5,10-Methylenetetrahydrofolate <=> Dihydrofolate + dTMP (R02101, EC 2.1.1.45). Catalysed by thymidylate synthase: KG104_14600.
5) dTMP <=> dTDP. ATP + dTMP <=> ADP + dTDP (R02094, EC 2.7.4.9). Catalysed by dTMP kinase: tmk (KG104_02115).
6) dTDP <=> dTTP. ATP + dTDP <=> ADP + dTTP (R02093, EC 2.7.4.6). Catalysed by nucleoside-diphosphate kinase: ndk.

Adenine ribonucleotide degradation, AMP => Urate (module M00958, complete in this genome):
1) AMP <=> IMP. Reaction R00181. No gene is listed for this step.
2) IMP <=> Inosine. IMP + H2O <=> Inosine + Orthophosphate (R01126, EC 3.1.3.5). Catalysed by 5'-nucleotidase: KG104_00900.
3) From the substrate of step 1: AMP <=> Adenosine. AMP + H2O <=> Adenosine + Orthophosphate (R00183, EC 3.1.3.5). Catalysed by 5'-nucleotidase: KG104_00900.
4) Adenosine <=> Inosine. Adenosine + H2O <=> Inosine + Ammonia (R01560, EC 3.5.4.4). Catalysed by adenosine deaminase: KG104_04665; purine-nucleoside/S-methyl-5'-thioadenosine phosphorylase / adenosine deaminase: KG104_06860.
5) Inosine <=> Hypoxanthine. Inosine + Orthophosphate <=> Hypoxanthine + alpha-D-Ribose 1-phosphate (R01863, EC 2.4.2.1). Catalysed by purine-nucleoside phosphorylase: KG104_05375; purine-nucleoside/S-methyl-5'-thioadenosine phosphorylase / adenosine deaminase: KG104_06860.
6) Hypoxanthine <=> Xanthine. Hypoxanthine + NAD+ + H2O <=> Xanthine + NADH + H+ (R01768, EC 1.17.1.4). Catalysed by xanthine dehydrogenase YagR molybdenum-binding subunit: KG104_17420; xanthine dehydrogenase YagS FAD-binding subunit: KG104_17415; xanthine dehydrogenase YagT iron-sulfur-binding subunit: KG104_17410.
7) Xanthine <=> Urate. Xanthine + NAD+ + H2O <=> Urate + NADH + H+ (R02103, EC 1.17.1.4). Catalysed by xanthine dehydrogenase YagR molybdenum-binding subunit: KG104_17420; xanthine dehydrogenase YagS FAD-binding subunit: KG104_17415; xanthine dehydrogenase YagT iron-sulfur-binding subunit: KG104_17410.

Guanine ribonucleotide biosynthesis, IMP => GDP,GTP (module M00050, complete in this genome):
1) IMP <=> Xanthosine 5'-phosphate. IMP + NAD+ + H2O <=> Xanthosine 5'-phosphate + NADH + H+ (R01130, EC 1.1.1.205). Catalysed by IMP dehydrogenase: KG104_14060, guaB (KG104_14065).
2) Xanthosine 5'-phosphate <=> GMP. ATP + Xanthosine 5'-phosphate + Ammonia <=> AMP + Diphosphate + GMP (R01230, EC 6.3.5.2). Catalysed by GMP synthase (glutamine-hydrolysing): KG104_12065, guaA (KG104_14035). Alternatively: ATP + Xanthosine 5'-phosphate + L-Glutamine + H2O <=> AMP + Diphosphate + GMP + L-Glutamate (R01231, EC 6.3.5.2). Catalysed by GMP synthase (glutamine-hydrolysing): KG104_12065, guaA.
3) GMP <=> GDP. ATP + GMP <=> ADP + GDP (R00332, EC 2.7.4.8). Catalysed by guanylate kinase: gmk (KG104_10580).
4) GDP <=> GTP. ATP + GDP <=> ADP + GTP (R00330, EC 2.7.4.6). Catalysed by nucleoside-diphosphate kinase: ndk.

Pyrimidine ribonucleotide biosynthesis, UMP => UDP/UTP,CDP/CTP (module M00052, complete in this genome):
1) UMP <=> UDP. ATP + UMP <=> ADP + UDP (R00158, EC 2.7.4.22). Catalysed by uridylate kinase: pyrH (KG104_05845).
2) UDP <=> UTP. ATP + UDP <=> ADP + UTP (R00156, EC 2.7.4.6). Catalysed by nucleoside-diphosphate kinase: ndk.
3) UTP <=> CTP. ATP + UTP + Ammonia <=> ADP + Orthophosphate + CTP (R00571, EC 6.3.4.2). Catalysed by CTP synthase: KG104_06545. Alternatively: ATP + UTP + L-Glutamine + H2O <=> ADP + Orthophosphate + CTP + L-Glutamate (R00573, EC 6.3.4.2). Catalysed by CTP synthase: KG104_06545.
4) CTP <=> CDP. ATP + CDP <=> ADP + CTP (R00570, EC 2.7.4.6). Catalysed by nucleoside-diphosphate kinase: ndk.

NAD biosynthesis, aspartate => quinolinate => NAD (module M00115, complete in this genome):
1) L-Aspartate <=> Iminoaspartate. L-Aspartate + Oxygen <=> Iminoaspartate + Hydrogen peroxide (R00481, EC 1.4.3.16). Catalysed by L-aspartate oxidase: KG104_12575.
2) Iminoaspartate <=> Quinolinate. Quinolinate + 2 H2O + Orthophosphate <=> Iminoaspartate + Glycerone phosphate (R04292, EC 2.5.1.72). Catalysed by quinolinate synthase: nadA (KG104_12580).
3) Quinolinate <=> Nicotinate D-ribonucleotide. Nicotinate D-ribonucleotide + Diphosphate + CO2 <=> Quinolinate + 5-Phospho-alpha-D-ribose 1-diphosphate (R03348, EC 2.4.2.19). Catalysed by nicotinate-nucleotide pyrophosphorylase (carboxylating): KG104_12570.
4) Nicotinate D-ribonucleotide <=> Deamino-NAD+. ATP + Nicotinate D-ribonucleotide <=> Diphosphate + Deamino-NAD+ (R03005, EC 2.7.7.18). Catalysed by nicotinate-nucleotide adenylyltransferase: nadD (KG104_11460).
5) Deamino-NAD+ <=> NAD+. ATP + Deamino-NAD+ + Ammonia <=> AMP + Diphosphate + NAD+ (R00189, EC 6.3.1.5). Catalysed by NAD+ synthase: nadE (KG104_00885).

Coenzyme A biosynthesis, pantothenate => CoA (module M00120, complete in this genome):
1) Pantothenate <=> D-4'-Phosphopantothenate. ATP + Pantothenate <=> ADP + D-4'-Phosphopantothenate (R03018, EC 2.7.1.33). Catalysed by type I pantothenate kinase: coaA (KG104_14210).
2) D-4'-Phosphopantothenate <=> (R)-4'-Phosphopantothenoyl-L-cysteine. CTP + D-4'-Phosphopantothenate + L-Cysteine <=> CMP + Diphosphate + (R)-4'-Phosphopantothenoyl-L-cysteine (R04231, EC 6.3.2.5). Catalysed by phosphopantothenoylcysteine decarboxylase / phosphopantothenate---cysteine ligase: coaBC (KG104_10570).
3) (R)-4'-Phosphopantothenoyl-L-cysteine <=> Pantetheine 4'-phosphate. (R)-4'-Phosphopantothenoyl-L-cysteine <=> Pantetheine 4'-phosphate + CO2 (R03269, EC 4.1.1.36). Catalysed by phosphopantothenoylcysteine decarboxylase / phosphopantothenate---cysteine ligase: coaBC.
4) Pantetheine 4'-phosphate <=> Dephospho-CoA. ATP + Pantetheine 4'-phosphate <=> Diphosphate + Dephospho-CoA (R03035, EC 2.7.7.3). Catalysed by pantetheine-phosphate adenylyltransferase: coaD (KG104_12125).
5) Dephospho-CoA <=> CoA. ATP + Dephospho-CoA <=> ADP + CoA (R00130, EC 2.7.1.24). Catalysed by dephospho-CoA kinase: coaE (KG104_09910).

Methylcitrate cycle (module M00982, complete in this genome):
1) Oxaloacetate + Propanoyl-CoA <=> 2-Methylcitrate. Reaction R00931. No gene is listed for this step.
2) 2-Methylcitrate <=> 2-Methyl-trans-aconitate. Reaction R11263. No gene is listed for this step.
3) 2-Methyl-trans-aconitate <=> (Z)-But-2-ene-1,2,3-tricarboxylate. Reaction R11264. No gene is listed for this step.
* Alternative to steps 2-3: 2-Methylcitrate <=> (Z)-But-2-ene-1,2,3-tricarboxylate. 2-Methylcitrate <=> (Z)-But-2-ene-1,2,3-tricarboxylate + H2O (R04424, EC 4.2.1.79). Catalysed by 2-methylcitrate dehydratase: KG104_06580.
4) (Z)-But-2-ene-1,2,3-tricarboxylate <=> (2S,3R)-3-Hydroxybutane-1,2,3-tricarboxylate. Reaction R04425. No gene is listed for this step.
5) (2S,3R)-3-Hydroxybutane-1,2,3-tricarboxylate <=> Succinate. (2S,3R)-3-Hydroxybutane-1,2,3-tricarboxylate <=> Pyruvate + Succinate (R00409, EC 4.1.3.30). Catalysed by isocitrate/methylisocitrate lyase: aceA (KG104_01435); methylisocitrate lyase: prpB (KG104_06575).
6) Succinate <=> Fumarate. Reaction R02164 (KG104_04605, KG104_04600, sdhC, KG104_04610), as in step 8 of module M00009.
7) Fumarate <=> (S)-Malate. Reaction R01082 (KG104_04835), as in step 9 of module M00009.
8) (S)-Malate <=> Oxaloacetate. Reaction R00361 (KG104_12510), as in step 10 of module M00009.

GABA (gamma-Aminobutyrate) shunt (module M00027, complete in this genome):
1) L-Glutamate <=> 4-Aminobutanoate. L-Glutamate <=> 4-Aminobutanoate + CO2 (R00261, EC 4.1.1.15). Catalysed by glutamate decarboxylase: KG104_10010.
2) 4-Aminobutanoate <=> Succinate semialdehyde. 4-Aminobutanoate + 2-Oxoglutarate <=> Succinate semialdehyde + L-Glutamate (R01648, EC 2.6.1.19). Catalysed by 4-aminobutyrate aminotransferase / (S)-3-amino-2-methylpropionate transaminase / 5-aminovalerate transaminase: KG104_14695, gabT (KG104_14960).
3) Succinate semialdehyde <=> Succinate. Succinate semialdehyde + NAD+ + H2O <=> Succinate + NADH + H+ (R00713, EC 1.2.1.16). Catalysed by succinate-semialdehyde dehydrogenase / glutarate-semialdehyde dehydrogenase: KG104_04965, KG104_16520. Alternatively: Succinate semialdehyde + NADP+ + H2O <=> Succinate + NADPH + H+ (R00714, EC 1.2.1.16, 1.2.1.79). Catalysed by succinate-semialdehyde dehydrogenase / glutarate-semialdehyde dehydrogenase: KG104_04965, KG104_16520.

Adenine ribonucleotide biosynthesis, IMP => ADP,ATP (module M00049, complete in this genome):
1) IMP <=> N6-(1,2-Dicarboxyethyl)-AMP. GTP + IMP + L-Aspartate <=> GDP + Orthophosphate + N6-(1,2-Dicarboxyethyl)-AMP (R01135, EC 6.3.4.4). Catalysed by adenylosuccinate synthase: KG104_00940.
2) N6-(1,2-Dicarboxyethyl)-AMP <=> AMP. N6-(1,2-Dicarboxyethyl)-AMP <=> Fumarate + AMP (R01083, EC 4.3.2.2). Catalysed by adenylosuccinate lyase: purB.
3) AMP <=> ADP. ATP + AMP <=> 2 ADP (R00127, EC 2.7.4.3). Catalysed by adenylate kinase: KG104_14270.
4) ADP <=> ATP. ATP + NDP <=> ADP + Nucleoside triphosphate (R00331, EC 2.7.4.6). Catalysed by nucleoside-diphosphate kinase: ndk.

C1-unit interconversion, prokaryotes (module M00140, complete in this genome):
1) Tetrahydrofolate <=> 5,10-Methylenetetrahydrofolate. 5,10-Methylenetetrahydrofolate + Glycine + H2O <=> Tetrahydrofolate + L-Serine (R00945, EC 2.1.2.1). Catalysed by glycine hydroxymethyltransferase: KG104_04535, KG104_17100.
2) 5,10-Methylenetetrahydrofolate <=> 5,10-Methenyltetrahydrofolate. 5,10-Methylenetetrahydrofolate + NADP+ <=> 5,10-Methenyltetrahydrofolate + NADPH (R01220, EC 1.5.1.5). Catalysed by methylenetetrahydrofolate dehydrogenase (NADP+) / methenyltetrahydrofolate cyclohydrolase: KG104_04540.
3) 5,10-Methenyltetrahydrofolate <=> 10-Formyltetrahydrofolate. 5,10-Methenyltetrahydrofolate + H2O <=> 10-Formyltetrahydrofolate + H+ (R01655, EC 3.5.4.9). Catalysed by methylenetetrahydrofolate dehydrogenase (NADP+) / methenyltetrahydrofolate cyclohydrolase: KG104_04540.
4) 10-Formyltetrahydrofolate <=> Tetrahydrofolate. Tetrahydrofolate + Formate + ATP <=> ADP + Orthophosphate + 10-Formyltetrahydrofolate (R00943, EC 6.3.4.3). Catalysed by formate--tetrahydrofolate ligase: KG104_17815.

Formaldehyde assimilation, ribulose monophosphate pathway (module M00345, complete in this genome):
1) D-Ribulose 5-phosphate + Formaldehyde <=> D-arabino-Hex-3-ulose 6-phosphate (R05338, EC 4.1.2.43). Catalysed by 3-hexulose-6-phosphate synthase: hxlA (KG104_15075).
2) D-arabino-Hex-3-ulose 6-phosphate <=> D-Fructose 6-phosphate (R05339, EC 5.3.1.27). Catalysed by 6-phospho-3-hexuloisomerase: hxlB (KG104_15070).
3) D-Fructose 6-phosphate <=> D-Fructose 1,6-bisphosphate. Reaction R00756 (KG104_14540), as in step 3 of module M00001.
4) D-Fructose 1,6-bisphosphate <=> D-Glyceraldehyde 3-phosphate. Reaction R01068 (fbaA), as in step 4 of module M00001.

UDP-Glc biosynthesis, Glc => UDP-Glc (module M00549, complete in this genome):
1) alpha-D-Glucose <=> alpha-D-Glucose 6-phosphate. Reaction R01786 (KG104_03075, KG104_06735), as in step 1 of module M00001. Alternatively: Reaction R02189 (KG104_06910), as in step 1 of module M00001.
2) alpha-D-Glucose 6-phosphate <=> D-Glucose 1-phosphate. D-Glucose 1-phosphate <=> alpha-D-Glucose 6-phosphate (R00959, EC 5.4.2.2). Catalysed by phosphoglucomutase: pgm (KG104_00370).
3) D-Glucose 1-phosphate <=> UDP-glucose. UTP + D-Glucose 1-phosphate <=> Diphosphate + UDP-glucose (R00289, EC 2.7.7.9). Catalysed by UTP--glucose-1-phosphate uridylyltransferase: galU (KG104_14005).

Betaine biosynthesis, choline => betaine (module M00555, complete in this genome):
1) Choline <=> Betaine aldehyde. Choline + Oxygen <=> Betaine aldehyde + Hydrogen peroxide (R01022, EC 1.1.3.17). Catalysed by choline oxidase: KG104_15950.
2) Betaine aldehyde <=> Betaine. Betaine aldehyde + NAD+ + H2O <=> Betaine + NADH + 2 H+ (R02565, EC 1.2.1.8). Catalysed by betaine-aldehyde dehydrogenase: KG104_01940, KG104_14965, KG104_15945. Alternatively: Betaine aldehyde + NADP+ + H2O <=> Betaine + NADPH + 2 H+ (R02566, EC 1.2.1.8). Catalysed by betaine-aldehyde dehydrogenase: KG104_01940, KG104_14965, KG104_15945. Alternatively: Betaine aldehyde + Oxygen + H2O <=> Betaine + Hydrogen peroxide (R08211, EC 1.1.3.17). Catalysed by choline oxidase: KG104_15950.

Glycine cleavage system (module M00621, complete in this genome):
1) Glycine + Lipoylprotein <=> [Protein]-S8-aminomethyldihydrolipoyllysine + CO2 (R03425, EC 1.4.4.2). Catalysed by glycine cleavage system P protein (glycine dehydrogenase): gcvP (KG104_17115).
2) [Protein]-S8-aminomethyldihydrolipoyllysine + Tetrahydrofolate <=> Dihydrolipoylprotein + 5,10-Methylenetetrahydrofolate + Ammonia (R04125, EC 2.1.2.10). Catalysed by glycine cleavage system T protein (aminomethyltransferase): gcvT (KG104_17110).
3) Dihydrolipoylprotein <=> Lipoylprotein. Dihydrolipoylprotein + NAD+ <=> Lipoylprotein + NADH + H+ (R03815, EC 1.8.1.4). Catalysed by dihydrolipoyl dehydrogenase: lpdA.
4) From the substrate of step 2: Glycine + Tetrahydrofolate <=> Ammonia + 5,10-Methylenetetrahydrofolate. Glycine + Tetrahydrofolate + NAD+ <=> 5,10-Methylenetetrahydrofolate + Ammonia + CO2 + NADH + H+ (R01221, EC 1.4.1.27). Catalysed by glycine cleavage system P protein (glycine dehydrogenase): gcvP; dihydrolipoyl dehydrogenase: lpdA; glycine cleavage system T protein (aminomethyltransferase): gcvT; glycine cleavage system H protein: gcvH (KG104_17105).

Galactose degradation, Leloir pathway, galactose => alpha-D-glucose-1P (module M00632, complete in this genome):
1) D-Galactose <=> alpha-D-Galactose (R10619, EC 5.1.3.3). Catalysed by aldose 1-epimerase: KG104_04745, KG104_09170.
2) alpha-D-Galactose <=> alpha-D-Galactose 1-phosphate. ATP + alpha-D-Galactose <=> ADP + alpha-D-Galactose 1-phosphate (R01092, EC 2.7.1.6). Catalysed by galactokinase: galK (KG104_01325).
3) alpha-D-Galactose 1-phosphate + UDP-glucose <=> UDP-alpha-D-galactose + D-Glucose 1-phosphate. UDP-glucose + alpha-D-Galactose 1-phosphate <=> D-Glucose 1-phosphate + UDP-alpha-D-galactose (R00955, EC 2.7.7.12). Catalysed by UDPglucose--hexose-1-phosphate uridylyltransferase: galT (KG104_01320).
4) UDP-alpha-D-galactose <=> UDP-glucose. UDP-glucose <=> UDP-alpha-D-galactose (R00291, EC 5.1.3.2). Catalysed by UDP-glucose 4-epimerase: KG104_07480, KG104_10490, galE (KG104_13780), KG104_16835, KG104_17880.

Leucine biosynthesis, 2-oxoisovalerate => 2-oxoisocaproate (module M00432, complete in this genome):
1) 3-Methyl-2-oxobutanoic acid + Acetyl-CoA <=> alpha-Isopropylmalate. alpha-Isopropylmalate + CoA <=> Acetyl-CoA + 3-Methyl-2-oxobutanoic acid + H2O (R01213, EC 2.3.3.13). Catalysed by 2-isopropylmalate synthase: leuA (KG104_10340).
2) alpha-Isopropylmalate => (2R,3S)-3-Isopropylmalate. alpha-Isopropylmalate <=> 2-Isopropylmaleate + H2O (R03968, EC 4.2.1.33). Catalysed by 3-isopropylmalate/(R)-2-methylmalate dehydratase large subunit: leuC (KG104_12285); 3-isopropylmalate/(R)-2-methylmalate dehydratase small subunit: leuD (KG104_12280). Then: (2R,3S)-3-Isopropylmalate <=> 2-Isopropylmaleate + H2O (R04001, EC 4.2.1.33). Catalysed by 3-isopropylmalate/(R)-2-methylmalate dehydratase large subunit: leuC; 3-isopropylmalate/(R)-2-methylmalate dehydratase small subunit: leuD.
3) (2R,3S)-3-Isopropylmalate <=> 4-Methyl-2-oxopentanoate. (2R,3S)-3-Isopropylmalate + NAD+ <=> (2S)-2-Isopropyl-3-oxosuccinate + NADH + H+ (R04426, EC 1.1.1.85). Catalysed by 3-isopropylmalate dehydrogenase: KG104_12360. Then: 4-Methyl-2-oxopentanoate + CO2 <=> (2S)-2-Isopropyl-3-oxosuccinate (R01652). Non-enzymatic.

dTDP-L-Rha biosynthesis, Glc-1P => dTDP-L-Rha (module M00793, complete in this genome):
1) D-Glucose 1-phosphate <=> dTDP-glucose. dTTP + D-Glucose 1-phosphate <=> Diphosphate + dTDP-glucose (R02328, EC 2.7.7.24). Catalysed by glucose-1-phosphate thymidylyltransferase: rfbA (KG104_13230).
2) dTDP-glucose <=> dTDP-4-oxo-6-deoxy-D-glucose. dTDP-glucose <=> dTDP-4-oxo-6-deoxy-D-glucose + H2O (R06513, EC 4.2.1.46). Catalysed by dTDP-glucose 4,6-dehydratase: rfbB (KG104_13220).
3) dTDP-4-oxo-6-deoxy-D-glucose <=> dTDP-4-dehydro-beta-L-rhamnose (R06514, EC 5.1.3.13). Catalysed by dTDP-4-dehydrorhamnose 3,5-epimerase/reductase: KG104_13215.
4) dTDP-4-dehydro-beta-L-rhamnose <=> dTDP-L-rhamnose. dTDP-L-rhamnose + NADP+ <=> dTDP-4-dehydro-beta-L-rhamnose + NADPH + H+ (R02777, EC 1.1.1.133). Catalysed by dTDP-4-dehydrorhamnose 3,5-epimerase/reductase: KG104_13215.

Lipoic acid biosynthesis, plants and bacteria, octanoyl-ACP => dihydrolipoyl-E2/H (module M00881, complete in this genome):
1) Octanoyl-[acp] <=> [Lipoyl-carrier protein E2]-N6-octanoyl-L-lysine. Octanoyl-[acp] + Lipoyl-carrier protein E2 <=> [Lipoyl-carrier protein E2]-N6-octanoyl-L-lysine + Acyl-carrier protein (R12427, EC 2.3.1.181). Catalysed by lipoyl(octanoyl) transferase: lipB (KG104_07010).
2) [Lipoyl-carrier protein E2]-N6-octanoyl-L-lysine <=> Enzyme N6-(dihydrolipoyl)lysine. [Lipoyl-carrier protein E2]-N6-octanoyl-L-lysine + [Fe-S] cluster scaffold protein carrying a [4Fe-4S]2+ cluster + 2 S-Adenosyl-L-methionine + 2 Reduced [2Fe-2S] ferredoxin + 8 H+ <=> Enzyme N6-(dihydrolipoyl)lysine + [Fe-S] cluster scaffold protein + 2 Hydrogen sulfide + 4 Fe2+ + 2 L-Methionine + 2 5'-Deoxyadenosine + 2 Oxidized [2Fe-2S] ferredoxin (R12423, EC 2.8.1.8). Catalysed by lipoyl synthase: lipA (KG104_07005).
3) From the substrate of step 1: Octanoyl-[acp] <=> [Glycine cleavage system H]-N6-octanoyl-L-lysine. Octanoyl-[acp] + Glycine cleavage system H <=> [Glycine cleavage system H]-N6-octanoyl-L-lysine + Acyl-carrier protein (R12428, EC 2.3.1.181). Catalysed by lipoyl(octanoyl) transferase: lipB.
4) [Glycine cleavage system H]-N6-octanoyl-L-lysine <=> Dihydrolipoylprotein. [Glycine cleavage system H]-N6-octanoyl-L-lysine + [Fe-S] cluster scaffold protein carrying a [4Fe-4S]2+ cluster + 2 S-Adenosyl-L-methionine + 2 Reduced [2Fe-2S] ferredoxin + 8 H+ <=> Dihydrolipoylprotein + [Fe-S] cluster scaffold protein + 2 Hydrogen sulfide + 4 Fe2+ + 2 L-Methionine + 2 5'-Deoxyadenosine + 2 Oxidized [2Fe-2S] ferredoxin (R12424, EC 2.8.1.8). Catalysed by lipoyl synthase: lipA.

Serine biosynthesis, glycerate-3P => serine (module M00020, complete in this genome):
1) 3-Phospho-D-glycerate <=> 3-Phosphonooxypyruvate. 3-Phospho-D-glycerate + NAD+ <=> 3-Phosphonooxypyruvate + NADH + H+ (R01513, EC 1.1.1.95). Catalysed by D-3-phosphoglycerate dehydrogenase / 2-oxoglutarate reductase: serA (KG104_12415).
2) 3-Phosphonooxypyruvate <=> O-Phospho-L-serine. O-Phospho-L-serine + 2-Oxoglutarate <=> 3-Phosphonooxypyruvate + L-Glutamate (R04173, EC 2.6.1.52). Catalysed by phosphoserine aminotransferase: KG104_02590.
3) O-Phospho-L-serine <=> L-Serine. O-Phospho-L-serine + H2O <=> L-Serine + Orthophosphate (R00582, EC 3.1.3.3). Catalysed by phosphoserine phosphatase: serB (KG104_09640).

C10-C20 isoprenoid biosynthesis, bacteria (module M00364, complete in this genome):
1) Dimethylallyl diphosphate + Isopentenyl diphosphate <=> Geranyl diphosphate. Dimethylallyl diphosphate + Isopentenyl diphosphate <=> Diphosphate + Geranyl diphosphate (R01658, EC 2.5.1.1). Catalysed by geranylgeranyl diphosphate synthase, type I: KG104_06775; geranylgeranyl diphosphate synthase, type II: KG104_00820, KG104_14860.
2) Geranyl diphosphate + Isopentenyl diphosphate <=> trans,trans-Farnesyl diphosphate. Geranyl diphosphate + Isopentenyl diphosphate <=> Diphosphate + trans,trans-Farnesyl diphosphate (R02003, EC 2.5.1.10). Catalysed by geranylgeranyl diphosphate synthase, type I: KG104_06775; geranylgeranyl diphosphate synthase, type II: KG104_00820, KG104_14860.
3) trans,trans-Farnesyl diphosphate + Isopentenyl diphosphate <=> Geranylgeranyl diphosphate. trans,trans-Farnesyl diphosphate + Isopentenyl diphosphate <=> Diphosphate + Geranylgeranyl diphosphate (R02061, EC 2.5.1.29). Catalysed by geranylgeranyl diphosphate synthase, type I: KG104_06775; geranylgeranyl diphosphate synthase, type II: KG104_00820, KG104_14860.

Proline biosynthesis, glutamate => proline (module M00015, complete in this genome):
1) L-Glutamate <=> L-Glutamyl 5-phosphate. ATP + L-Glutamate <=> ADP + L-Glutamyl 5-phosphate (R00239, EC 2.7.2.11). Catalysed by glutamate 5-kinase: KG104_11475.
2) L-Glutamyl 5-phosphate <=> L-Glutamate 5-semialdehyde. L-Glutamate 5-semialdehyde + Orthophosphate + NADP+ <=> L-Glutamyl 5-phosphate + NADPH + H+ (R03313, EC 1.2.1.41). Catalysed by glutamate-5-semialdehyde dehydrogenase: KG104_11470.
3) L-Glutamate 5-semialdehyde <=> (S)-1-Pyrroline-5-carboxylate. L-Glutamate 5-semialdehyde <=> (S)-1-Pyrroline-5-carboxylate + H2O (R03314). Non-enzymatic.
4) (S)-1-Pyrroline-5-carboxylate <=> L-Proline. L-Proline + NADP+ <=> (S)-1-Pyrroline-5-carboxylate + NADPH + H+ (R01251, EC 1.5.1.2). Catalysed by pyrroline-5-carboxylate reductase: KG104_15610.

Arginine biosynthesis, ornithine => arginine (module M00844, complete in this genome):
1) Carbamoyl phosphate + L-Ornithine <=> L-Citrulline. Carbamoyl phosphate + L-Ornithine <=> Orthophosphate + L-Citrulline (R01398, EC 2.1.3.3). Catalysed by ornithine carbamoyltransferase: argF (KG104_06435).
2) L-Citrulline + L-Aspartate <=> N-(L-Arginino)succinate. ATP + L-Citrulline + L-Aspartate <=> AMP + Diphosphate + N-(L-Arginino)succinate (R01954, EC 6.3.4.5). Catalysed by argininosuccinate synthase: KG104_06445.
3) N-(L-Arginino)succinate <=> L-Arginine + Fumarate. N-(L-Arginino)succinate <=> Fumarate + L-Arginine (R01086, EC 4.3.2.1). Catalysed by argininosuccinate lyase: argH (KG104_06450).

GDP-Man biosynthesis, Fru-6P => GDP-Man (module M01000, complete in this genome):
1) D-Fructose 6-phosphate <=> D-Mannose 6-phosphate. D-Mannose 6-phosphate <=> D-Fructose 6-phosphate (R00772, EC 5.3.1.8). Catalysed by mannose-6-phosphate isomerase: KG104_03640, manA (KG104_04865), KG104_08160.
2) D-Mannose 6-phosphate <=> D-Mannose 1-phosphate (R01818, EC 5.4.2.8). Catalysed by phosphomannomutase: KG104_01805, KG104_05370.
3) D-Mannose 1-phosphate <=> GDP-mannose. GTP + D-Mannose 1-phosphate <=> Diphosphate + GDP-mannose (R00885, EC 2.7.7.13). Catalysed by mannose-1-phosphate guanylyltransferase: KG104_04620.

Cysteine biosynthesis, serine => cysteine (module M00021, complete in this genome):
1) L-Serine <=> O-Acetyl-L-serine. L-Serine + Acetyl-CoA <=> O-Acetyl-L-serine + CoA (R00586, EC 2.3.1.30). Catalysed by serine O-acetyltransferase: cysE (KG104_11780).
2) O-Acetyl-L-serine + Hydrogen sulfide <=> L-Cysteine. O-Acetyl-L-serine + Hydrogen sulfide <=> L-Cysteine + Acetate (R00897, EC 2.5.1.47). Catalysed by cysteine synthase: KG104_02345, cysK (KG104_11775).

Phosphate acetyltransferase-acetate kinase pathway, acetyl-CoA => acetate (module M00579, complete in this genome):
1) Acetyl-CoA <=> Acetyl phosphate. Acetyl-CoA + Orthophosphate <=> CoA + Acetyl phosphate (R00230, EC 2.3.1.8). Catalysed by phosphate acetyltransferase: pta (KG104_00710).
2) Acetyl phosphate <=> Acetate. ATP + Acetate <=> ADP + Acetyl phosphate (R00315, EC 2.7.2.1). Catalysed by acetate kinase: KG104_00705.

Proline degradation, proline => glutamate (module M00970, complete in this genome):
1) L-Proline <=> (S)-1-Pyrroline-5-carboxylate. L-Proline + Quinone <=> (S)-1-Pyrroline-5-carboxylate + Hydroquinone (R01253, EC 1.5.5.2). Catalysed by RHH-type transcriptional regulator, proline utilization regulon repressor / proline dehydrogenase / delta 1-pyrroline-5-carboxylate dehydrogenase: KG104_16445.
2) (S)-1-Pyrroline-5-carboxylate <=> L-Glutamate 5-semialdehyde. L-Glutamate 5-semialdehyde <=> (S)-1-Pyrroline-5-carboxylate + H2O (R03314). Non-enzymatic.
3) L-Glutamate 5-semialdehyde <=> L-Glutamate. L-Glutamate 5-semialdehyde + NADP+ + H2O <=> L-Glutamate + NADPH + H+ (R13148, EC 1.2.1.88). Catalysed by RHH-type transcriptional regulator, proline utilization regulon repressor / proline dehydrogenase / delta 1-pyrroline-5-carboxylate dehydrogenase: KG104_16445.

UDP-ManNAcA biosynthesis, UDP-GlcNAc => UDP-ManNAcA (module M01014, complete in this genome):
1) UDP-N-acetyl-alpha-D-glucosamine <=> UDP-N-acetyl-D-mannosamine (R00420, EC 5.1.3.14). Catalysed by UDP-N-acetylglucosamine 2-epimerase (non-hydrolysing): wecB (KG104_12160).
2) UDP-N-acetyl-D-mannosamine <=> UDP-N-acetyl-D-mannosaminouronate. UDP-N-acetyl-D-mannosamine + 2 NAD+ + H2O <=> UDP-N-acetyl-D-mannosaminouronate + 2 NADH + 2 H+ (R03317, EC 1.1.1.336). Catalysed by UDP-N-acetyl-D-mannosaminuronic acid dehydrogenase: wecC (KG104_12215).

beta-Oxidation (module M00087, partly present):
1) Palmitoyl-CoA <=> trans-Hexadec-2-enoyl-CoA. Palmitoyl-CoA + FAD <=> trans-Hexadec-2-enoyl-CoA + FADH2 (R01279, EC 1.3.3.6, 1.3.8.7). Catalysed by acyl-CoA oxidase: KG104_09565; acyl-CoA dehydrogenase: KG104_03550, KG104_16325.
2) trans-Hexadec-2-enoyl-CoA <=> (S)-3-Hydroxyhexadecanoyl-CoA. (S)-3-Hydroxyhexadecanoyl-CoA <=> trans-Hexadec-2-enoyl-CoA + H2O (R04738, EC 4.2.1.17). Catalysed by enoyl-CoA hydratase: KG104_10145.
3) (S)-3-Hydroxyhexadecanoyl-CoA <=> 3-Oxopalmitoyl-CoA. Reaction R04737. No gene is listed for this step.
4) 3-Oxopalmitoyl-CoA <=> Tetradecanoyl-CoA + Acetyl-CoA. Tetradecanoyl-CoA + Acetyl-CoA <=> CoA + 3-Oxopalmitoyl-CoA (R03991, EC 2.3.1.16). Catalysed by acetyl-CoA acyltransferase: KG104_07500.
5) Tetradecanoyl-CoA <=> trans-Tetradec-2-enoyl-CoA. Tetradecanoyl-CoA + FAD <=> trans-Tetradec-2-enoyl-CoA + FADH2 (R03990, EC 1.3.3.6, 1.3.8.7). Catalysed by acyl-CoA oxidase: KG104_09565; acyl-CoA dehydrogenase: KG104_03550, KG104_16325.
6) trans-Tetradec-2-enoyl-CoA <=> (S)-3-Hydroxytetradecanoyl-CoA. (S)-3-Hydroxytetradecanoyl-CoA <=> trans-Tetradec-2-enoyl-CoA + H2O (R04740, EC 4.2.1.17). Catalysed by enoyl-CoA hydratase: KG104_10145.
7) (S)-3-Hydroxytetradecanoyl-CoA <=> 3-Oxotetradecanoyl-CoA. Reaction R04739. No gene is listed for this step.
8) 3-Oxotetradecanoyl-CoA <=> Lauroyl-CoA + Acetyl-CoA. Lauroyl-CoA + Acetyl-CoA <=> CoA + 3-Oxotetradecanoyl-CoA (R03858, EC 2.3.1.16). Catalysed by acetyl-CoA acyltransferase: KG104_07500.
9) Lauroyl-CoA <=> 2-trans-Dodecenoyl-CoA. Lauroyl-CoA + FAD <=> 2-trans-Dodecenoyl-CoA + FADH2 (R03857, EC 1.3.3.6, 1.3.8.7). Catalysed by acyl-CoA oxidase: KG104_09565; acyl-CoA dehydrogenase: KG104_03550, KG104_16325.
10) 2-trans-Dodecenoyl-CoA <=> (S)-3-Hydroxydodecanoyl-CoA. (S)-3-Hydroxydodecanoyl-CoA <=> 2-trans-Dodecenoyl-CoA + H2O (R04170, EC 4.2.1.17). Catalysed by enoyl-CoA hydratase: KG104_10145.
11) (S)-3-Hydroxydodecanoyl-CoA <=> 3-Oxododecanoyl-CoA. Reaction R04741. No gene is listed for this step.
12) 3-Oxododecanoyl-CoA <=> Decanoyl-CoA + Acetyl-CoA. Decanoyl-CoA + Acetyl-CoA <=> CoA + 3-Oxododecanoyl-CoA (R04742, EC 2.3.1.16). Catalysed by acetyl-CoA acyltransferase: KG104_07500.
13) Decanoyl-CoA <=> trans-Dec-2-enoyl-CoA. Decanoyl-CoA + FAD <=> trans-Dec-2-enoyl-CoA + FADH2 (R04754, EC 1.3.3.6, 1.3.8.7). Catalysed by acyl-CoA oxidase: KG104_09565; acyl-CoA dehydrogenase: KG104_03550, KG104_16325.
14) trans-Dec-2-enoyl-CoA <=> (S)-Hydroxydecanoyl-CoA. (S)-Hydroxydecanoyl-CoA <=> trans-Dec-2-enoyl-CoA + H2O (R04744, EC 4.2.1.17). Catalysed by enoyl-CoA hydratase: KG104_10145.
15) (S)-Hydroxydecanoyl-CoA <=> 3-Oxodecanoyl-CoA. Reaction R04743. No gene is listed for this step.
16) 3-Oxodecanoyl-CoA <=> Octanoyl-CoA + Acetyl-CoA. Octanoyl-CoA + Acetyl-CoA <=> CoA + 3-Oxodecanoyl-CoA (R03778, EC 2.3.1.16). Catalysed by acetyl-CoA acyltransferase: KG104_07500.
17) Octanoyl-CoA <=> trans-Oct-2-enoyl-CoA. Octanoyl-CoA + FAD <=> trans-Oct-2-enoyl-CoA + FADH2 (R03777, EC 1.3.3.6, 1.3.8.7). Catalysed by acyl-CoA oxidase: KG104_09565; acyl-CoA dehydrogenase: KG104_03550, KG104_16325.
18) trans-Oct-2-enoyl-CoA <=> (S)-3-Hydroxyoctanoyl-CoA. (S)-3-Hydroxyoctanoyl-CoA <=> trans-Oct-2-enoyl-CoA + H2O (R04746, EC 4.2.1.17). Catalysed by enoyl-CoA hydratase: KG104_10145.
19) (S)-3-Hydroxyoctanoyl-CoA <=> 3-Oxooctanoyl-CoA. Reaction R04745. No gene is listed for this step.
20) 3-Oxooctanoyl-CoA <=> Hexanoyl-CoA + Acetyl-CoA. Hexanoyl-CoA + Acetyl-CoA <=> CoA + 3-Oxooctanoyl-CoA (R04747, EC 2.3.1.16). Catalysed by acetyl-CoA acyltransferase: KG104_07500.
21) Hexanoyl-CoA <=> trans-Hex-2-enoyl-CoA. Hexanoyl-CoA + FAD <=> trans-Hex-2-enoyl-CoA + FADH2 (R04751, EC 1.3.3.6, 1.3.8.7). Catalysed by acyl-CoA oxidase: KG104_09565; acyl-CoA dehydrogenase: KG104_03550, KG104_16325.
22) trans-Hex-2-enoyl-CoA <=> (S)-Hydroxyhexanoyl-CoA. (S)-Hydroxyhexanoyl-CoA <=> trans-Hex-2-enoyl-CoA + H2O (R04749, EC 4.2.1.17). Catalysed by enoyl-CoA hydratase: KG104_10145.
23) (S)-Hydroxyhexanoyl-CoA <=> 3-Oxohexanoyl-CoA. Reaction R04748. No gene is listed for this step.
24) 3-Oxohexanoyl-CoA <=> Butanoyl-CoA + Acetyl-CoA. Acetyl-CoA + Butanoyl-CoA <=> CoA + 3-Oxohexanoyl-CoA (R01177, EC 2.3.1.16, 2.3.1.9). Catalysed by acetyl-CoA C-acetyltransferase: KG104_07625, KG104_08910, KG104_08975, KG104_09555, KG104_14465; acetyl-CoA acyltransferase: KG104_07500.
25) Butanoyl-CoA <=> Crotonoyl-CoA. Butanoyl-CoA + FAD <=> FADH2 + Crotonoyl-CoA (R01175, EC 1.3.3.6, 1.3.8.7). Catalysed by acyl-CoA oxidase: KG104_09565; acyl-CoA dehydrogenase: KG104_03550, KG104_16325.
26) Crotonoyl-CoA <=> (S)-3-Hydroxybutanoyl-CoA. (S)-3-Hydroxybutanoyl-CoA <=> Crotonoyl-CoA + H2O (R03026, EC 4.2.1.150, 4.2.1.17). Catalysed by enoyl-CoA hydratase: KG104_10145; short-chain-enoyl-CoA hydratase: KG104_03570.
27) (S)-3-Hydroxybutanoyl-CoA <=> Acetoacetyl-CoA. Reaction R01975. No gene is listed for this step.
28) Acetoacetyl-CoA <=> Acetyl-CoA. 2 Acetyl-CoA <=> CoA + Acetoacetyl-CoA (R00238, EC 2.3.1.16, 2.3.1.9). Catalysed by acetyl-CoA C-acetyltransferase: KG104_07625, KG104_08910, KG104_08975, KG104_09555, KG104_14465; acetyl-CoA acyltransferase: KG104_07500.

Tetrahydrofolate biosynthesis, GTP => THF (module M00126, partly present):
1) GTP <=> Formamidopyrimidine nucleoside triphosphate. GTP + H2O <=> Formamidopyrimidine nucleoside triphosphate (R00428, EC 3.5.4.16). Catalysed by GTP cyclohydrolase IA: folE (KG104_00460).
2) Formamidopyrimidine nucleoside triphosphate <=> 2,5-Diaminopyrimidine nucleoside triphosphate. Formamidopyrimidine nucleoside triphosphate + H2O <=> 2,5-Diaminopyrimidine nucleoside triphosphate + Formate (R05046, EC 3.5.4.16). Catalysed by GTP cyclohydrolase IA: folE.
3) 2,5-Diaminopyrimidine nucleoside triphosphate <=> 2,5-Diamino-6-(5'-triphosphoryl-3',4'-trihydroxy-2'-oxopentyl)-amino-4-oxopyrimidine (R05048, EC 3.5.4.16). Catalysed by GTP cyclohydrolase IA: folE.
